# Cardiolipin Biosynthesis CL(a-15:0/i-15:0/18:2(9Z,11Z)/i-20:0) (SMP0508881)

Organism: Mus musculus
Category: Metabolite Pathway / Metabolic

## Description
Cardiolipin (CL) is an important component of the inner mitochondrial membrane where it constitutes about 20% of the total lipid composition. It is essential for the optimal function of numerous enzymes that are involved in mitochondrial energy metabolism (Wikipedia). Cardiolipin biosynthesis occurs mainly in the mitochondria, but there also exists an alternative synthesis route for CDP-diacylglycerol that takes place in the endoplasmic reticulum. This second route may supplement this pathway. All membrane-localized enzymes are coloured dark green in the image. First, dihydroxyacetone phosphate (or glycerone phosphate) from glycolysis is used by the cytosolic enzyme glycerol-3-phosphate dehydrogenase [NAD(+)] to synthesize sn-glycerol 3-phosphate. Second, the mitochondrial outer membrane enzyme glycerol-3-phosphate acyltransferase esterifies an acyl-group to the sn-1 position of sn-glycerol 3-phosphate to form 1-acyl-sn-glycerol 3-phosphate (lysophosphatidic acid or LPA). Third, the enzyme 1-acyl-sn-glycerol-3-phosphate acyltransferase converts LPA into phosphatidic acid (PA or 1,2-diacyl-sn-glycerol 3-phosphate) by esterifying an acyl-group to the sn-2 position of the glycerol backbone. PA is then transferred to the inner mitochondrial membrane to continue cardiolipin synthesis. Fourth, magnesium-dependent phosphatidate cytidylyltransferase catalyzes the conversion of PA into CDP-diacylglycerol. Fifth, CDP-diacylglycerol--glycerol-3-phosphate 3-phosphatidyltransferase synthesizes phosphatidylglycerophosphate (PGP). Sixth, phosphatidylglycerophosphatase and protein-tyrosine phosphatase dephosphorylates PGP to form phosphatidylglycerol (PG). Last, cardiolipin synthase catalyzes the synthesis of cardiolipin by transferring a phosphatidyl group from a second CDP-diacylglycerol to PG. It requires a divalent metal cation cofactor.

## Reactions among these elements
1. Dihydroxyacetone phosphate + NADH => Glycerol 3-phosphate + NAD; enzyme: Glycerol-3-phosphate dehydrogenase [NAD(+)], cytoplasmic (Gpd1)

## Proteins
Glycerol-3-phosphate dehydrogenase [NAD(+)], cytoplasmic (Gpd1, P13707); Glycerol-3-phosphate dehydrogenase [NAD(+)], cytoplasmic (Gpd1, Q5DTS5); 1-Acyl-sn-glycerol-3-phosphate acyltransferase epsilon (Agpat5, Q9D1E8); 1-acyl-sn-glycerol-3-phosphate acyltransferase epsilon (Agpat5, Q8CGN6); Phosphatidate cytidylyltransferase 2 (Cds2, Q99L43); Phosphatidate cytidylyltransferase 2 (Cds2, Q6NSU1); CDP-diacylglycerol--glycerol-3-phosphate 3-phosphatidyltransferase, mitochondrial (Pgs1, Q8BHF7); CDP-diacylglycerol--glycerol-3-phosphate 3-phosphatidyltransferase, mitochondrial (Pgs1, Q8R4R7); Phosphatidylglycerophosphatase and protein-tyrosine phosphatase 1 (Ptpmt1, Q66GT5); Phosphatidylglycerophosphatase and protein-tyrosine phosphatase 1 (Ptpmt1, Q9D622); Glycerol-3-phosphate acyltransferase; Cardiolipin synthase

## Genes in the diagram
Gpam, Crls1

## Metabolites
Anteisopentadecanoyl-CoA; CDP-DG(18:2(9Z,11Z)/i-20:0); CDP-DG(a-15:0/i-15:0); Coenzyme A; Cytidine monophosphate; Cytidine triphosphate; Dihydroxyacetone phosphate; Glycerol 3-phosphate; Hydrogen Ion; Isopentadecanoyl-CoA; NAD; NADH; PG(16:0/16:0); Phosphate; Pyrophosphate; Water

## References
PMID 3027100, PMID 3755721, PMID 3015943, PMID 1721057, PMID 16682971, PMID 16141072